Path2Models BMID000000141895: D-Glutamine and D-glutamate metabolism
Organism: Acinetobacter baumannii (strain 1656-2)
7 reactions and 12 genes.
The model assigns no subsystems; reactions are grouped by the KEGG pathway of their KEGG reaction, so a group may be only a fragment of its pathway. Arrows are two-way because the pipeline did not curate directions.

1. L-Glutamine amidohydrolase (MNXR32746_i), EC 1.4.1.13, 1.4.7.1, 3.5.1.2, 3.5.1.38, 4.3.3.6, 6.3.5.4, 6.3.5.5
   H2O + L-glutamine zwitterion ⇌ NH4(+) + L-glutamate  (intracellular)
   Genes: ABK1_0948 or ABK1_1959 or ABK1_1574
   KEGG R00256

2. L-glutamate:NAD+ oxidoreductase (deaminating) (MNXR32818_i), EC 1.4.1.2, 1.4.1.3, 1.4.1.4
   H2O + NAD(+) + L-glutamate ⇌ H(+) + NADH(2-) + NH4(+) + 2-oxoglutarate  (intracellular)
   Genes: ABK1_3383 or ABK1_1013 or ABK1_2840 or ABK1_3436 or ABK1_3437
   KEGG R00243

3. L-Glutamate:NADP+ oxidoreductase (deaminating) (MNXR33333_i), EC 1.4.1.13, 1.4.1.2, 1.4.1.3, 1.4.1.4
   H2O + NADP(+) + L-glutamate ⇌ H(+) + NH4(+) + 2-oxoglutarate + NADPH  (intracellular)
   Genes: ABK1_3383 or ABK1_1013 or ABK1_2840 or ABK1_3436 or ABK1_3437
   KEGG R00248

4. D-Glutamine amidohydrolase (MNXR6613_i), EC 3.5.1.2, 3.5.1.35, 3.5.1.38
   NH4(+) + D-glutamate ⇌ D-glutamine + H2O  (intracellular)
   Genes: ABK1_1959 or ABK1_0948
   KEGG R01579

5. glutamate racemase (MNXR31606_i), EC 5.1.1.3
   L-glutamate ⇌ D-glutamate  (intracellular)
   Genes: ABK1_0419 or ABK1_3649
   KEGG R00260

6. UDP-N-acetylmuramoyl-L-alanine:D-glutamate ligase(ADP-forming) (MNXR5205_i), EC 6.3.2.9
   H(+) + ADP + phosphate + UDP-N-acetylmuramoyl-L-alanyl-D-glutamate(4-) ⇌ UDP-N-acetylmuramoyl-L-alaninate(3-) + ATP + D-glutamate  (intracellular)
   Genes: ABK1_0295
   KEGG R02783

7. UDP-N-acetylmuramate:L-alanine ligase (ADP-forming) (MNXR55986_i), EC 6.3.2.8
   H(+) + UDP-N-acetylmuramoyl-L-alaninate(3-) + ADP + phosphate ⇌ ATP + L-alanine zwitterion + UDP-N-acetyl-alpha-D-muramate  (intracellular)
   Genes: ABK1_3584
   KEGG R03193